Beta-alanine metabolism in Homo sapiens
Subsystem of model_modified (SysBioChalmers/EnzymeConstrained_humanModels), a genome-scale metabolic model of Homo sapiens. It holds 11 reactions and 14 genes.

1. HMR_4078, EC 1.5.3.17
   H2O + O2 + spermine → 3-amino-propanal + H2O2 + spermidine  (cytosol)
   Genes: SMOX

2. Aldehyde Dehydrogenase (NAD+), EC 1.2.1.3
   3-amino-propanal + H2O + NADP+ → beta-alanine + 2 H+ + NADPH  (cytosol)
   Genes: ALDH3A2 or ALDH2 or ALDH1B1 or ALDH9A1 or ALDH7A1

3. HMR_4425, EC 6.3.2.11
   ATP + beta-alanine + histidine → AMP + carnosine + H+ + PPi  (cytosol)
   Genes: CARNS1
   Evidence: PMID 448355, 487087

4. HMR_4427, EC 3.4.13.3, 3.4.13.20
   carnosine + H2O → beta-alanine + histidine  (cytosol)
   Genes: CNDP2
   Evidence: PMID 2334521, 4026801

5. HMR_7993, EC 1.2.1.3
   3-amino-propanal + H2O + NAD+ → beta-alanine + 2 H+ + NADH  (cytosol)
   Genes: ALDH3A2 or ALDH2 or ALDH1B1 or ALDH9A1 or ALDH7A1

6. HMR_4174, EC 4.1.1.11, 4.1.1.15
   aspartate + H+ → beta-alanine + CO2  (cytosol)
   Genes: GAD1
   Evidence: PMID 10411630, 12887686, 1516767, 2878977, 6387051, 6707648

7. HMR_4689
   4-aminobutanal + H2O + NAD+ → 4-aminobutyrate + 2 H+ + NADH  (cytosol)
   Genes: ALDH9A1

8. HMR_4735, EC 4.2.1.17
   acrylyl-CoA + H2O ⇌ 3-hydroxypropionyl-CoA  (mitochondria)
   Genes: HADHA and EHHADH and ECHS1
   Evidence: PMID 10671535

9. HMR_7992, EC 1.4.3.6, 1.4.3.21, 1.4.3.22
   1,3-diaminopropane + H2O + O2 → 3-amino-propanal + H+ + H2O2 + NH3  (cytosol)
   Genes: AOC1

10. 1, 3-Diaminopropane:Oxygen Oxidoreductase (Deaminating), EC 1.4.3.6
   1,3-diaminopropane + H2O + O2 → 3-amino-propanal + H2O2 + NH4+  (cytosol)
   Genes: AOC1
   Evidence: PMID 15035803, 8920635, 9653080

11. HMR_4330, EC 2.6.1.55, 2.6.1.19
   3-oxopropanoate + glutamate ⇌ AKG + beta-alanine  (mitochondria)
   Genes: ABAT
   Evidence: PMID 10447691, 23842, 3113494, 3132542, 4154214, 4719123, 7851425